# Nonribosomal peptide structures - Bacillus thuringiensis serovar chinensis CT-43
KEGG pathway btc01054
Organism: Bacillus thuringiensis serovar chinensis CT-43 (Prokaryotes > Bacteria > Bacilli > Bacillus)
Genes are placed on KEGG's reference pathway by orthology. The organism may not use every step.
Class: Metabolism > Metabolism of terpenoids and polyketides

[Genes]
CT43_CH2622: aspartate racemase [K01779; EC 5.1.1.13]
